Propanoate metabolism in [Clostridium] sp. CAG:433 (metagenomic species pangenome msp_0858)
Subsystem of Gut microbiome atlas model msp_0858, a genome-scale metabolic model of [Clostridium] sp. CAG:433 (metagenomic species pangenome msp_0858). It holds 4 reactions.
The model file names no subsystems; reactions are grouped by the subsystem or pathway that their identifiers have in BiGG, VMH, KEGG or MetaCyc, so a group may be only a fragment of its pathway.

1. acetyl-CoA:phosphate acetyltransferase (rxn00670), EC 2.3.1.8
   Phosphate + H+ + Propionyl-CoA <-> CoA + Propionyl phosphate  (cytosol)

2. ATP:acetate phosphotransferase (rxn00985), EC 2.7.2.1, 2.7.2.15
   ADP + Propionyl phosphate -> ATP + H+ + Propionate  (cytosol)

3. 2-Hydroxybutyrate:NAD+ oxidoreductase (rxn00741), EC 1.1.1.27
   NADH + H+ + 2-Oxobutyrate -> NAD + 2-Hydroxybutyrate  (cytosol)

4. Glycerone-phosphate phospho-lyase (rxn00748), EC 4.2.3.3
   Glycerone-phosphate -> Phosphate + H+ + 2-Oxopropanal  (cytosol)